# Base excision repair - Dolichospermum sp. DET69
KEGG pathway dot03410
Organism: Dolichospermum sp. DET69 (Prokaryotes > Bacteria > Cyanobacteriota > Dolichospermum)
The steps and any description are KEGG's general ones. This genome's genes are matched to them by orthology.
Only part of this genome's gene assignments is listed here.
Class: Genetic Information Processing > Replication and repair

Genes
  xth (EZY12_19235): exodeoxyribonuclease III [K01142; EC 3.1.11.2]
  ligA (EZY12_20990): DNA ligase (NAD+) [K01972; EC 6.5.1.2]
  polA (EZY12_03895): DNA polymerase I [K02335; EC 2.7.7.7]
  recJ (EZY12_04670): single-stranded-DNA-specific exonuclease [K07462; EC 3.1.-.-]
  recJ (EZY12_08515): single-stranded-DNA-specific exonuclease [K07462; EC 3.1.-.-]
  nth (EZY12_12475): endonuclease III [K10773; EC 3.2.2.-, 4.2.99.18]
